Model Exported from COBRA Toolbox (LucianaMartins26/DielModels): N-Glycan biosynthesis
Organism: an organism or community that the file does not name
27 reactions and 37 genes.
The model file names no subsystems; reactions are grouped by the subsystem or pathway that their identifiers have in BiGG, VMH, KEGG or MetaCyc, so a group may be only a fragment of its pathway.

1. CTP:dolichol O-phosphotransferase
   CTP + Dolichol => CDP + Dolichyl phosphate  (cytosol)
   Genes: 102589990

2. UDPglucose:dolichyl-phosphate beta-D-glucosyltransferase
   UDP_glucose + Dolichyl phosphate <=> UDP + Dolichyl beta_D_glucosyl phosphate  (cytosol)
   Genes: 102582503

3. GDPmannose:dolichyl-phosphate O-beta-D-mannosyltransferase
   GDP_mannose + Dolichyl phosphate <=> GDP + Dolichyl phosphate D_mannose  (cytosol)
   Genes: 102596162 or (102584062 and 102586050) or 102600116

4. R06258_c
   Dolichyl phosphate D_mannose + (GlcNAc)2(Man)5(PP-Dol)1 <=> Dolichyl phosphate + (GlcNAc)2(Man)6(PP-Dol)1  (cytosol)
   Genes: 102598887

5. UDP-N-acetyl-D-glucosamine:dolichyl-phosphate N-acetyl-D-glucosamine
   UDP_N_acetyl_D_glucosamine + Dolichyl phosphate <=> UMP + N-Acetyl-D-glucosaminyldiphosphodolichol  (cytosol)
   Genes: 102598418

6. R05970
   UDP_N_acetyl_D_glucosamine + N-Acetyl-D-glucosaminyldiphosphodolichol <=> UDP + N,N'_Chitobiosyldiphosphodolichol  (cytosol)
   Genes: (102601270 and 102596745) or 102577504

7. R05972
   N,N'_Chitobiosyldiphosphodolichol + GDP_D_mannose <=> GDP + (GlcNAc)2(Man)1(PP-Dol)1  (cytosol)
   Genes: 102587872

8. R05973_c
   GDP_D_mannose + (GlcNAc)2(Man)1(PP-Dol)1 <=> GDP + (GlcNAc)2(Man)2(PP-Dol)1  (cytosol)
   Genes: 102603181

9. R06238
   GDP_D_mannose + (GlcNAc)2(Man)2(PP-Dol)1 <=> GDP + (GlcNAc)2(Man)3(PP-Dol)1  (cytosol)
   Genes: 102603181

10. R06127
   GDP_D_mannose + (GlcNAc)2(Man)3(PP-Dol)1 <=> GDP + (GlcNAc)2(Man)4(PP-Dol)1  (cytosol)
   Genes: 102586948

11. glycosyl transferase family 1 protein
   GDP_D_mannose + (GlcNAc)2(Man)4(PP-Dol)1 <=> GDP + (GlcNAc)2(Man)5(PP-Dol)1  (cytosol)
   Genes: 102586948

12. R06259_c
   Dolichyl phosphate D_mannose + (GlcNAc)2(Man)6(PP-Dol)1 <=> Dolichyl phosphate + (GlcNAc)2(Man)7(PP-Dol)1  (cytosol)
   Genes: 102605628

13. R06260
   Dolichyl phosphate D_mannose + (GlcNAc)2(Man)7(PP-Dol)1 <=> Dolichyl phosphate + (GlcNAc)2(Man)8(PP-Dol)1  (cytosol)
   Genes: 102579208

14. R06261_c
   Dolichyl phosphate D_mannose + (GlcNAc)2(Man)8(PP-Dol)1 <=> Dolichyl phosphate + (GlcNAc)2(Man)9(PP-Dol)1  (cytosol)
   Genes: 102605628

15. R06262_c
   (GlcNAc)2(Man)9(PP-Dol)1 + Dolichyl D_glucosyl phosphate <=> Dolichyl phosphate + (Glc)1(GlcNAc)2(Man)9(PP-Dol)1  (cytosol)
   Genes: 102604261

16. R06263_c
   Dolichyl D_glucosyl phosphate + (Glc)1(GlcNAc)2(Man)9(PP-Dol)1 <=> Dolichyl phosphate + (Glc)2(GlcNAc)2(Man)9(PP-Dol)1  (cytosol)
   Genes: 102587839

17. R06264_c
   Dolichyl D_glucosyl phosphate + (Glc)2(GlcNAc)2(Man)9(PP-Dol)1 <=> Dolichyl phosphate + (Glc)3(GlcNAc)2(Man)9(PP-Dol)1  (cytosol)
   Genes: 102605691

18. R05976_c
   (Glc)3(GlcNAc)2(Man)9(PP-Dol)1 + Protein asparagine <=> Dolichyl diphosphate + (Glc)3(GlcNAc)2(Man)9(Asn)1  (cytosol)
   Genes: 102599835 and 102601958

19. Dolichyl-diphosphate phosphohydrolase
   H2O + Dolichyl diphosphate => Orthophosphate + Dolichyl phosphate  (cytosol)
   Genes: 102587018 and 102593568 and 102593886

20. R05979
   H2O + (Glc)3(GlcNAc)2(Man)9(Asn)1 <=> D_Glucose + (Glc)2(GlcNAc)2(Man)9(Asn)1  (cytosol)
   Genes: 102580572

21. R05980
   H2O + (Glc)2(GlcNAc)2(Man)9(Asn)1 <=> D_Glucose + (Glc)1(GlcNAc)2(Man)9(Asn)1  (cytosol)
   Genes: 102604001

22. R05981
   H2O + (Glc)1(GlcNAc)2(Man)9(Asn)1 <=> D_Glucose + (GlcNAc)2(Man)9(Asn)1  (cytosol)
   Genes: 102604001

23. R05982_c
   4 H2O + (GlcNAc)2(Man)9(Asn)1 <=> 4 D_Mannose + (GlcNAc)2(Man)5(Asn)1  (cytosol)
   Genes: 102583221 and 102579892 and 102605487

24. R05984_c
   2 H2O + (GlcNAc)3(Man)5(Asn)1 <=> 2 D_Mannose + (GlcNAc)3(Man)3(Asn)1  (cytosol)
   Genes: 102605224

25. R05985
   UDP_N_acetyl_D_glucosamine + (GlcNAc)3(Man)3(Asn)1 <=> UDP + (GlcNAc)4(Man)3(Asn)1  (cytosol)
   Genes: 102596137

26. R05986
   UDP_N_acetyl_D_glucosamine + (GlcNAc)4(Man)3(Asn)1 <=> UDP + (GlcNAc)5(Man)3(Asn)1  (cytosol)
   Genes: 102582440 and 102580443 and 102580971 and 102583339 and 102599985

27. R05983_c
   UDP_N_acetyl_D_glucosamine + (GlcNAc)2(Man)5(Asn)1 <=> UDP + (GlcNAc)3(Man)5(Asn)1  (cytosol)
   Genes: 102596963

Genes: 102582503, 102596162, 102584062, 102586050, 102600116, 102589990, 102598418, 102601270, 102596745, 102577504, 102587872, 102603181, 102583221, 102579892, 102605487, 102596963, 102596137, 102582440, 102580443, 102580971, 102583339, 102599985, 102586948, 102598887, 102605628, 102579208, 102604261, 102587839, 102605691, 102599835, 102601958, 102580572, 102604001, 102605224, 102587018, 102593568, 102593886